2702.336 (emmamglass/bacterialvaginosis_interactions): Valine, leucine and isoleucine biosynthesis
Organism: Gardnerella vaginalis
3 reactions and 3 genes.
The model file names no subsystems; reactions are grouped by the subsystem or pathway that their identifiers have in BiGG, VMH, KEGG or MetaCyc, so a group may be only a fragment of its pathway.
Gene identifiers with a prefix, such as gva:HMPREF0424_1043, appear to be sequence matches in KEGG and can belong to other species.

1. Acetolactate Synthase (rxn27667_c), EC 2.2.1.6
   Pyruvate + H+ + 2-Oxobutyrate <=> CO2 + 2-Aceto-2-hydroxybutanoate  (cytosol)
   Genes: gva:HMPREF0424_1043

2. (S)-2-acetolactate pyruvate-lyase (carboxylating) (rxn30334_c), EC 2.2.1.6, 4.1.3.18
   2 Pyruvate + H+ => CO2 + (2S)-2-hydroxy-2-methyl-3-oxobutanoate  (cytosol)
   Genes: gva:HMPREF0424_1043

3. Valine--Pyruvate Aminotransferase (rxn29946_c), EC 2.6.1.66
   Pyruvate + L-Valine <=> L-Alanine + 3-Methyl-2-oxobutanoate  (cytosol)
   Genes: gva:HMPREF0424_1311 or gva:HMPREF0424_0819

Genes: gva:HMPREF0424_1043, gva:HMPREF0424_1311, gva:HMPREF0424_0819